A KEGG organism pathway
Organism: Roseateles sp. L2-2 (Prokaryotes > Bacteria > Betaproteobacteria > Roseateles)
Derived from the reference map by orthology, which does not show that the pathway is active here.
Only part of this genome's gene assignments is listed here.

## Reaction sequence 1 (genes listed for only part of it)
Step 1: Glycerone phosphate <=> D-Glyceraldehyde 3-phosphate. D-Glyceraldehyde 3-phosphate <=> Glycerone phosphate (R01015, EC 5.3.1.1). Catalysed by triosephosphate isomerase (TIM): tpiA (ACQZ13_17885).
Step 2: D-Glyceraldehyde 3-phosphate <=> 3-Phospho-D-glyceroyl phosphate. D-Glyceraldehyde 3-phosphate + Orthophosphate + NAD+ <=> 3-Phospho-D-glyceroyl phosphate + NADH + H+ (R01061, EC 1.2.1.12). Catalysed by glyceraldehyde 3-phosphate dehydrogenase (phosphorylating): gap (ACQZ13_27315).
Step 3: 3-Phospho-D-glyceroyl phosphate <=> 3-Phospho-D-glycerate. Reaction R01512.
Step 4: 3-Phospho-D-glycerate <=> 2-Phospho-D-glycerate. 2-Phospho-D-glycerate <=> 3-Phospho-D-glycerate (R01518, EC 5.4.2.11). Catalysed by 2,3-bisphosphoglycerate-dependent phosphoglycerate mutase: gpmA (ACQZ13_25310).
Step 5: 2-Phospho-D-glycerate <=> Phosphoenolpyruvate. 2-Phospho-D-glycerate <=> Phosphoenolpyruvate + H2O (R00658, EC 4.2.1.11). Catalysed by enolase 1/2/3: eno (ACQZ13_19850).
Step 6: Phosphoenolpyruvate => Pyruvate. ATP + Pyruvate <=> ADP + Phosphoenolpyruvate (R00200, EC 2.7.1.40). Catalysed by pyruvate kinase: pyk (ACQZ13_03585).

## Reaction sequence 2 (genes listed for only part of it)
Step 1: D-Fructose 6-phosphate + D-Glyceraldehyde 3-phosphate <=> D-Erythrose 4-phosphate + D-Xylulose 5-phosphate (R01067, EC 2.2.1.1). Catalysed by transketolase: tkt (ACQZ13_27300).
Step 2: D-Erythrose 4-phosphate + D-Fructose 6-phosphate <=> Sedoheptulose 7-phosphate + D-Glyceraldehyde 3-phosphate. Sedoheptulose 7-phosphate + D-Glyceraldehyde 3-phosphate <=> D-Erythrose 4-phosphate + D-Fructose 6-phosphate (R08575, EC 2.2.1.2). Catalysed by transaldolase: tal (ACQZ13_25780).
Step 3: Sedoheptulose 7-phosphate + D-Glyceraldehyde 3-phosphate <=> D-Ribose 5-phosphate + D-Xylulose 5-phosphate (R01641, EC 2.2.1.1). Catalysed by transketolase: tkt.
Step 4: D-Xylulose 5-phosphate <=> D-Ribulose 5-phosphate. Reaction R01529.
Step 5: D-Ribulose 5-phosphate <=> D-Ribose 5-phosphate. D-Ribose 5-phosphate <=> D-Ribulose 5-phosphate (R01056, EC 5.3.1.6). Catalysed by ribose 5-phosphate isomerase A: rpiA (ACQZ13_18220).

## Reaction sequence 3
Step 1: Oxaloacetate + Acetyl-CoA <=> Citrate. Citrate + CoA <=> Acetyl-CoA + H2O + Oxaloacetate (R00351, EC 2.3.3.5). Catalysed by 2-methylcitrate synthase: prpC (ACQZ13_04330).
Step 2: Citrate => Isocitrate. Citrate <=> cis-Aconitate + H2O (R01325, EC 4.2.1.3). Catalysed by aconitate hydratase 2 / 2-methylisocitrate dehydratase: acnB (ACQZ13_18455). Then: Isocitrate <=> cis-Aconitate + H2O (R01900, EC 4.2.1.3). Catalysed by aconitate hydratase 2 / 2-methylisocitrate dehydratase: acnB. Alternatively: Citrate <=> Isocitrate (R01324, EC 4.2.1.3). Catalysed by aconitate hydratase 2 / 2-methylisocitrate dehydratase: acnB.
Step 3: Isocitrate => 2-Oxoglutarate. Isocitrate + NADP+ <=> Oxalosuccinate + NADPH + H+ (R01899, EC 1.1.1.42). Catalysed by isocitrate dehydrogenase: icd (ACQZ13_21505). Then: Oxalosuccinate <=> 2-Oxoglutarate + CO2 (R00268, EC 1.1.1.42). Catalysed by isocitrate dehydrogenase: icd. Alternatively: Isocitrate + NADP+ <=> 2-Oxoglutarate + CO2 + NADPH + H+ (R00267, EC 1.1.1.42). Catalysed by isocitrate dehydrogenase: icd.

## Reaction sequence 4 (genes listed for only part of it)
Step 1: beta-D-Glucose 6-phosphate => D-Glucono-1,5-lactone 6-phosphate. beta-D-Glucose 6-phosphate + NADP+ <=> D-Glucono-1,5-lactone 6-phosphate + NADPH + H+ (R02736, EC 1.1.1.363, 1.1.1.49). Catalysed by glucose-6-phosphate 1-dehydrogenase: zwf (ACQZ13_25785).
Step 2: D-Glucono-1,5-lactone 6-phosphate => 6-Phospho-D-gluconate. Reaction R02035.
Step 3: 6-Phospho-D-gluconate => 2-Dehydro-3-deoxy-6-phospho-D-gluconate. 6-Phospho-D-gluconate <=> 2-Dehydro-3-deoxy-6-phospho-D-gluconate + H2O (R02036, EC 4.2.1.12). Catalysed by phosphogluconate dehydratase: edd (ACQZ13_13740).
Step 4: 2-Dehydro-3-deoxy-6-phospho-D-gluconate <=> D-Glyceraldehyde 3-phosphate + Pyruvate. Reaction R05605.

## Reaction sequence 5 (genes listed for only part of it)
Step 1: CO2 + D-Ribulose 1,5-bisphosphate => 3-Phospho-D-glycerate. Reaction R00024.
Step 2: 3-Phospho-D-glycerate <=> 3-Phospho-D-glyceroyl phosphate. Reaction R01512.
Step 3: 3-Phospho-D-glyceroyl phosphate <=> D-Glyceraldehyde 3-phosphate. Reaction R01061 (gap), as in step 2 of reaction sequence 1.
Step 4: D-Glyceraldehyde 3-phosphate <=> Glycerone phosphate. Reaction R01015 (tpiA), as in step 1 of reaction sequence 1.
Step 5: D-Glyceraldehyde 3-phosphate + Glycerone phosphate <=> D-Fructose 1,6-bisphosphate. D-Fructose 1,6-bisphosphate <=> Glycerone phosphate + D-Glyceraldehyde 3-phosphate (R01068, EC 4.1.2.13). Catalysed by fructose-bisphosphate aldolase, class II: fba (ACQZ13_03600).
Step 6: D-Fructose 1,6-bisphosphate => D-Fructose 6-phosphate. D-Fructose 1,6-bisphosphate + H2O <=> D-Fructose 6-phosphate + Orthophosphate (R00762, EC 3.1.3.11). Catalysed by fructose-1,6-bisphosphatase I: ACQZ13_23210.
Step 7: D-Fructose 6-phosphate + D-Glyceraldehyde 3-phosphate <=> D-Erythrose 4-phosphate + D-Xylulose 5-phosphate. Reaction R01067 (tkt), as in step 1 of reaction sequence 2.
Step 8: D-Erythrose 4-phosphate + Glycerone phosphate => Sedoheptulose 1,7-bisphosphate. Sedoheptulose 1,7-bisphosphate <=> Glycerone phosphate + D-Erythrose 4-phosphate (R01829, EC 4.1.2.13). Catalysed by fructose-bisphosphate aldolase, class II: fba.
Step 9: From the product of step 7: D-Erythrose 4-phosphate + D-Fructose 6-phosphate <=> Sedoheptulose 7-phosphate + D-Glyceraldehyde 3-phosphate. Reaction R08575 (tal), as in step 2 of reaction sequence 2.
Step 10: From the product of step 8: Sedoheptulose 1,7-bisphosphate => Sedoheptulose 7-phosphate. Reaction R01845.
Step 11: Sedoheptulose 7-phosphate + D-Glyceraldehyde 3-phosphate <=> D-Ribose 5-phosphate + D-Xylulose 5-phosphate. Reaction R01641 (tkt), as in step 3 of reaction sequence 2.
Step 12: D-Ribose 5-phosphate <=> D-Ribulose 5-phosphate. Reaction R01056 (rpiA), as in step 5 of reaction sequence 2.
Step 13: From the product of step 11: D-Xylulose 5-phosphate <=> D-Ribulose 5-phosphate. Reaction R01529.
Step 14: D-Ribulose 5-phosphate => D-Ribulose 1,5-bisphosphate. Reaction R01523.

## Reaction sequence 6 (genes listed for only part of it)
Step 1: alpha-D-Glucose => alpha-D-Glucose 6-phosphate. ATP + alpha-D-Glucose <=> ADP + alpha-D-Glucose 6-phosphate (R01786, EC 2.7.1.2). Catalysed by glucokinase: ACQZ13_20640.
Step 2: alpha-D-Glucose 6-phosphate <=> D-Fructose 6-phosphate (R13199, EC 5.3.1.9). Catalysed by glucose-6-phosphate isomerase: pgi (ACQZ13_25775).
Step 3: D-Fructose 6-phosphate => D-Fructose 1,6-bisphosphate. Reaction R00756 or R05805.
Step 4: D-Fructose 1,6-bisphosphate <=> Glycerone phosphate + D-Glyceraldehyde 3-phosphate. Reaction R01068 (fba), as in step 5 of reaction sequence 5.
Step 5: Glycerone phosphate <=> D-Glyceraldehyde 3-phosphate. Reaction R01015 (tpiA), as in step 1 of reaction sequence 1.
Step 6: D-Glyceraldehyde 3-phosphate <=> 3-Phospho-D-glyceroyl phosphate. Reaction R01061 (gap), as in step 2 of reaction sequence 1.
Step 7: 3-Phospho-D-glyceroyl phosphate <=> 3-Phospho-D-glycerate. Reaction R01512.
Step 8: 3-Phospho-D-glycerate <=> 2-Phospho-D-glycerate. Reaction R01518 (gpmA), as in step 4 of reaction sequence 1.
Step 9: 2-Phospho-D-glycerate <=> Phosphoenolpyruvate. Reaction R00658 (eno), as in step 5 of reaction sequence 1.
Step 10: Phosphoenolpyruvate => Pyruvate. Reaction R00200 (pyk), as in step 6 of reaction sequence 1.

## Reaction sequence 7 (genes listed for only part of it)
Step 1: Glycine + Lipoylprotein => [Protein]-S8-aminomethyldihydrolipoyllysine + CO2. Reaction R03425.
Step 2: [Protein]-S8-aminomethyldihydrolipoyllysine + Tetrahydrofolate <=> Dihydrolipoylprotein + 5,10-Methylenetetrahydrofolate + Ammonia (R04125, EC 2.1.2.10). Catalysed by glycine cleavage system T protein (aminomethyltransferase): gcvT (ACQZ13_18770).
Step 3: Dihydrolipoylprotein => Lipoylprotein. Dihydrolipoylprotein + NAD+ <=> Lipoylprotein + NADH + H+ (R03815, EC 1.8.1.4). Catalysed by dihydrolipoyl dehydrogenase: lpdA (ACQZ13_09700), lpdA (ACQZ13_22680).
Step 4: From the substrate of step 2: Glycine + Tetrahydrofolate => Ammonia + 5,10-Methylenetetrahydrofolate. Glycine + Tetrahydrofolate + NAD+ <=> 5,10-Methylenetetrahydrofolate + Ammonia + CO2 + NADH + H+ (R01221, EC 1.4.1.27). Catalysed by dihydrolipoyl dehydrogenase: lpdA; glycine cleavage system T protein (aminomethyltransferase): gcvT; glycine cleavage system H protein: gcvH (ACQZ13_18775).

## Reaction sequence 8 (genes listed for only part of it)
Step 1: 3-Phospho-D-glycerate => 3-Phosphonooxypyruvate. Reaction R01513.
Step 2: 3-Phosphonooxypyruvate => O-Phospho-L-serine. O-Phospho-L-serine + 2-Oxoglutarate <=> 3-Phosphonooxypyruvate + L-Glutamate (R04173, EC 2.6.1.52). Catalysed by phosphoserine aminotransferase: serC (ACQZ13_11835).
Step 3: O-Phospho-L-serine => L-Serine. O-Phospho-L-serine + H2O <=> L-Serine + Orthophosphate (R00582, EC 3.1.3.3). Catalysed by phosphoserine phosphatase: serB (ACQZ13_21890).

## Further reactions
* Acetyl-CoA => Malonyl-CoA. ATP + Acetyl-CoA + HCO3- <=> ADP + Orthophosphate + Malonyl-CoA (R00742, EC 6.4.1.2). Catalysed by acetyl-CoA carboxylase, biotin carboxylase subunit: accC (ACQZ13_25545); acetyl-CoA carboxylase carboxyl transferase subunit beta: accD (ACQZ13_17355); acetyl-CoA carboxylase biotin carboxyl carrier protein: accB (ACQZ13_25540).
* Succinate <=> Fumarate. Quinone + Succinate <=> Hydroquinone + Fumarate (R02164, EC 1.3.5.1). Catalysed by succinate dehydrogenase flavoprotein subunit: sdhA (ACQZ13_18410); succinate dehydrogenase membrane anchor subunit: sdhD (ACQZ13_18415).
* Phosphoenolpyruvate => Oxaloacetate. Orthophosphate + Oxaloacetate <=> H2O + Phosphoenolpyruvate + CO2 (R00345, EC 4.1.1.31). Catalysed by phosphoenolpyruvate carboxylase: ppc (ACQZ13_20930).
* Succinate <=> Succinyl-CoA. ATP + Succinate + CoA <=> ADP + Orthophosphate + Succinyl-CoA (R00405, EC 6.2.1.5). Catalysed by succinyl-CoA synthetase alpha subunit: sucD (ACQZ13_28390); succinyl-CoA synthetase beta subunit: sucC (ACQZ13_28395).
* Glycine => L-Serine. 5,10-Methylenetetrahydrofolate + Glycine + H2O <=> Tetrahydrofolate + L-Serine (R00945, EC 2.1.2.1). Catalysed by glycine hydroxymethyltransferase: glyA (ACQZ13_13665).
* beta-D-Glucose 6-phosphate => D-Glucono-1,5-lactone 6-phosphate. beta-D-Glucose 6-phosphate + NAD+ <=> D-Glucono-1,5-lactone 6-phosphate + NADH + H+ (R10907, EC 1.1.1.363). Catalysed by glucose-6-phosphate 1-dehydrogenase: zwf.
* 10-Formyltetrahydrofolate => 5,10-Methenyltetrahydrofolate. 5,10-Methenyltetrahydrofolate + H2O <=> 10-Formyltetrahydrofolate + H+ (R01655, EC 3.5.4.9). Catalysed by methylenetetrahydrofolate dehydrogenase (NADP+) / methenyltetrahydrofolate cyclohydrolase: folD (ACQZ13_22705).
* 5,10-Methenyltetrahydrofolate => 5,10-Methylenetetrahydrofolate. 5,10-Methylenetetrahydrofolate + NADP+ <=> 5,10-Methenyltetrahydrofolate + NADPH (R01220, EC 1.5.1.5). Catalysed by methylenetetrahydrofolate dehydrogenase (NADP+) / methenyltetrahydrofolate cyclohydrolase: folD.
* 5,10-Methylenetetrahydrofolate => 5-Methyltetrahydrofolate. 5-Methyltetrahydrofolate + NAD+ <=> 5,10-Methylenetetrahydrofolate + NADH + H+ (R07168, EC 1.5.1.54). Catalysed by methylenetetrahydrofolate reductase (NADH): metF (ACQZ13_04105).
* Propanoyl-CoA => Propenoyl-CoA. Electron-transferring flavoprotein + Propanoyl-CoA <=> Reduced electron-transferring flavoprotein + Propenoyl-CoA (R04432, EC 1.3.8.1). Catalysed by butyryl-CoA dehydrogenase: ACQZ13_05245.
* D-Ribose 5-phosphate <=> 5-Phospho-alpha-D-ribose 1-diphosphate. ATP + D-Ribose 5-phosphate <=> AMP + 5-Phospho-alpha-D-ribose 1-diphosphate (R01049, EC 2.7.6.1). Catalysed by ribose-phosphate pyrophosphokinase: ACQZ13_06910.
* 2-Methylcitrate => 2-Methyl-trans-aconitate. 2-Methylcitrate <=> 2-Methyl-trans-aconitate + H2O (R11263, EC 4.2.1.117). Catalysed by 2-methylcitrate dehydratase (2-methyl-trans-aconitate forming): acnD (ACQZ13_04335).
* 2-Methyl-trans-aconitate <=> (Z)-But-2-ene-1,2,3-tricarboxylate (R11264, EC 5.3.3.-). Catalysed by 2-methylaconitate isomerase: prpF (ACQZ13_04340).
* (Z)-But-2-ene-1,2,3-tricarboxylate <=> (2S,3R)-3-Hydroxybutane-1,2,3-tricarboxylate. (2S,3R)-3-Hydroxybutane-1,2,3-tricarboxylate <=> (Z)-But-2-ene-1,2,3-tricarboxylate + H2O (R04425, EC 4.2.1.99). Catalysed by aconitate hydratase 2 / 2-methylisocitrate dehydratase: acnB.
* Isocitrate => Glyoxylate. Isocitrate <=> Succinate + Glyoxylate (R00479, EC 4.1.3.1). Catalysed by isocitrate/methylisocitrate lyase: aceA (ACQZ13_18605).
* Pyruvate => Acetyl-CoA. Pyruvate + CoA + NAD+ <=> Acetyl-CoA + CO2 + NADH + H+ (R00209, EC 1.2.1.104). Catalysed by pyruvate dehydrogenase E1 component: aceE (ACQZ13_22690); dihydrolipoyl dehydrogenase: lpdA; pyruvate dehydrogenase E2 component (dihydrolipoyllysine-residue acetyltransferase): aceF (ACQZ13_22685).
* Butanoyl-CoA => Crotonoyl-CoA. Butanoyl-CoA + FAD <=> FADH2 + Crotonoyl-CoA (R01175, EC 1.3.8.1). Catalysed by butyryl-CoA dehydrogenase: ACQZ13_05245.
* 2-Oxoglutarate => Succinyl-CoA. 2-Oxoglutarate + CoA + NAD+ <=> Succinyl-CoA + CO2 + NADH + H+ (R08549, EC 1.2.1.105). Catalysed by dihydrolipoyl dehydrogenase: lpdA; 2-oxoglutarate dehydrogenase E2 component (dihydrolipoamide succinyltransferase): odhB (ACQZ13_09695).
* alpha-D-Glucose 6-phosphate <=> beta-D-Fructose 6-phosphate (R02740, EC 5.3.1.9). Catalysed by glucose-6-phosphate isomerase: pgi.
* L-Serine => Ammonia + Pyruvate. L-Serine <=> Pyruvate + Ammonia (R00220, EC 4.3.1.19). Catalysed by threonine dehydratase: ilvA (ACQZ13_25975).
* Formate => CO2. Formate + NAD+ <=> H+ + CO2 + NADH (R00519, EC 1.17.1.9). Catalysed by formate dehydrogenase major subunit: fdnG (ACQZ13_22150); formate dehydrogenase iron-sulfur subunit: fdxH (ACQZ13_22145).
* Formaldehyde => Formate. S-Formylglutathione + H2O <=> Formate + Glutathione (R00527, EC 3.1.2.12). Catalysed by S-formylglutathione hydrolase: fghA (ACQZ13_02410).

The pathway described above: Carbon metabolism - Roseateles sp. L2-2
KEGG pathway rog01200
Class: Pathway map

Carbon metabolism is the most basic aspect of life. This map presents an overall view of central carbon metabolism, where the number of carbons is shown for each compound denoted by a circle, excluding a cofactor (CoA, CoM, THF, or THMPT) that is replaced by an asterisk. The map contains carbon utilization pathways of glycolysis (map00010), pentose phosphate pathway (map00030), and citrate cycle (map00020), and six known carbon fixation pathways (map00710 and map00720) as well as some pathways of methane metabolism (map00680). The six carbon fixation pathways are: (1) reductive pentose phosphate cycle (Calvin cycle) in plants and cyanobacteria that perform oxygenic photosynthesis, (2) reductive citrate cycle in photosynthetic green sulfur bacteria and some chemolithoautotrophs, (3) 3-hydroxypropionate bi-cycle in photosynthetic green nonsulfur bacteria, two variants of 4-hydroxybutyrate pathways in Crenarchaeota called (4) hydroxypropionate-hydroxybutyrate cycle and (5) dicarboxylate-hydroxybutyrate cycle, and (6) reductive acetyl-CoA pathway in methanogenic bacteria.

## Modules complete in this genome
* Citrate cycle, first carbon oxidation, oxaloacetate => 2-oxoglutarate (M00010)
* Citrate cycle, second carbon oxidation, 2-oxoglutarate => oxaloacetate (M00011)
* Glyoxylate cycle (M00012)
* Glycolysis, core module involving three-carbon compounds (M00002)
* PRPP biosynthesis, ribose-5P => PRPP (M00005)
* Pentose phosphate pathway, non-oxidative phase, fructose-6P => ribose-5P (M00007)
* Entner-Doudoroff pathway, glucose-6P => glyceraldehyde-3P + pyruvate (M00008)
* Pyruvate oxidation, pyruvate => acetyl-CoA (M00307)
* Methylcitrate cycle (M00982)
